One subsystem of 1965664.0 (lanl/friendlyNets), a genome-scale metabolic model of Flavonifractor sp. An9: 5 reactions and 8 genes.
The model file names no subsystems; reactions are grouped by the subsystem or pathway that their identifiers have in BiGG, VMH, KEGG or MetaCyc, so a group may be only a fragment of its pathway.

- Carboxyadenylated-MPT-synthases + PPi => MPT-Synthases + ATP in the cytosol. adenylyltransferase and sulfurtransferase MOCS3 (EC 2.7.7.80), encoded by WP_087399562.1.
- A(H2) + S-Adenosyl-L-methionine + GTP <=> 5'-Deoxyadenosine + an oxidized electron carrier + (8S)-3',8-cyclo-7,8-dihydroguanosine 5'-triphosphate + L-Methionine + H+ in the cytosol. rxn45425_c0 (EC 4.1.99.22), encoded by WP_087399496.1.
- H2O + (8S)-3',8-cyclo-7,8-dihydroguanosine 5'-triphosphate <=> 8-amino-2,12,12-trihydroxy-4,4a,5a,6,9,10,11,11a,12,12a-decahydro-[1,3,2]dioxaphosphinino[4',5':5,6]pyrano[3,2-g]pteridine 2-oxide + PPi in the cytosol. rxn45996_c0 (EC 4.6.1.17), encoded by WP_087328153.1.
- Molybdopterin + ATP <=> PPi + 5'-O-{[({[(5aR,8R,9aR)-2-amino-4-oxo-6-sulfanyl-7-sulfido-3,5,5a,8,9a,10-hexahydro-4H-pyrano[3,2-g]pteridin-8-yl]methoxy}phosphinato)oxy]phosphinato}adenosine in the cytosol. ATP:molybdopterin adenylyltransferase (EC 2.7.7.75), encoded by WP_087388868.1.
- Molybdate + 5'-O-{[({[(5aR,8R,9aR)-2-amino-4-oxo-6-sulfanyl-7-sulfido-3,5,5a,8,9a,10-hexahydro-4H-pyrano[3,2-g]pteridin-8-yl]methoxy}phosphinato)oxy]phosphinato}adenosine + H+ => Mo-molybdopterin + H2O + AMP in the cytosol. adenylyl-molybdopterin:molybdate molybdate transferase (AMP-forming) (EC 2.10.1.1), encoded by WP_242959369.1 or WP_087399499.1 or WP_087399140.1 or WP_087399141.1.

Genes: WP_087399562.1, WP_087399496.1, WP_087328153.1, WP_242959369.1, WP_087399499.1, WP_087399140.1, WP_087399141.1, WP_087388868.1

Subsystem: molybdenum cofactor biosynthesis